lactis_constrained (AndrasHartmann/OptPipe): Carbohydrate Metabolism
Organism: Lactococcus cremoris subsp. cremoris MG1363
3 reactions and 3 genes.

1. 2 dehydro 3 deoxy phosphogluconate aldolase, EC 4.1.2.14, 4.1.2.55
   2 Dehydro 3 deoxy D gluconate 6 phosphate → Glyceraldehyde 3 phosphate + Pyruvate  (cytoplasm)
   Genes: llmg_0864

2. D mannonate hydrolyase, EC 4.2.1.8
   D_Mannonate → 2 Dehydro 3 deoxy D gluconate + H2O  (cytoplasm)
   Genes: llmg_0859

3. dTDP 4 dehydrorhamnose reductase, EC 1.1.1.133
   dTDP 6 deoxy L mannose + NADP+ ⇌ dTDP 4 dehydro 6 deoxy L mannose + H + Nicotinamide adenine dinucleotide phosphate reduced  (cytoplasm)
   Genes: llmg_0210